# Cardiolipin Biosynthesis CL(a-13:0/i-13:0/a-21:0/i-18:0)[rac] (PW448262)

Organism: Mus musculus
Category: Metabolic
Propagated by homology from PW387044

## Summary
Cardiolipin (CL) is an important component of the inner mitochondrial membrane where it constitutes about 20% of the total lipid composition. It is essential for the optimal function of numerous enzymes that are involved in mitochondrial energy metabolism (Wikipedia). Cardiolipin biosynthesis occurs mainly in the mitochondria, but there also exists an alternative synthesis route for CDP-diacylglycerol that takes place in the endoplasmic reticulum. This second route may supplement this pathway. All membrane-localized enzymes are coloured dark green in the image. First, dihydroxyacetone phosphate (or glycerone phosphate) from glycolysis is used by the cytosolic enzyme glycerol-3-phosphate dehydrogenase [NAD(+)] to synthesize sn-glycerol 3-phosphate. Second, the mitochondrial outer membrane enzyme glycerol-3-phosphate acyltransferase esterifies an acyl-group to the sn-1 position of sn-glycerol 3-phosphate to form 1-acyl-sn-glycerol 3-phosphate (lysophosphatidic acid or LPA). Third, the enzyme 1-acyl-sn-glycerol-3-phosphate acyltransferase converts LPA into phosphatidic acid (PA or 1,2-diacyl-sn-glycerol 3-phosphate) by esterifying an acyl-group to the sn-2 position of the glycerol backbone. PA is then transferred to the inner mitochondrial membrane to continue cardiolipin synthesis. Fourth, magnesium-dependent phosphatidate cytidylyltransferase catalyzes the conversion of PA into CDP-diacylglycerol. Fifth, CDP-diacylglycerol--glycerol-3-phosphate 3-phosphatidyltransferase synthesizes phosphatidylglycerophosphate (PGP). Sixth, phosphatidylglycerophosphatase and protein-tyrosine phosphatase dephosphorylates PGP to form phosphatidylglycerol (PG). Last, cardiolipin synthase catalyzes the synthesis of cardiolipin by transferring a phosphatidyl group from a second CDP-diacylglycerol to PG. It requires a divalent metal cation cofactor.

## Reactions among these elements
1. Dihydroxyacetone phosphate + NADH => Glycerol 3-phosphate + NAD; catalysed by Glycerol-3-phosphate dehydrogenase [NAD(+)], cytoplasmic (Gpd1)
2. Anteisotridecanoyl-CoA + Glycerol 3-phosphate => Coenzyme A + LysoPA(a-13:0/0:0); catalysed by Glycerol-3-phosphate acyltransferase
3. LysoPA(a-13:0/0:0) + Isotridecanoyl-CoA => PA(a-13:0/i-13:0) + Coenzyme A; catalysed by 1-Acyl-sn-glycerol-3-phosphate acyltransferase epsilon
4. Cytidine triphosphate + PA(a-13:0/i-13:0) => Pyrophosphate + CDP-DG(a-13:0/i-13:0); catalysed by Phosphatidate cytidylyltransferase 2
5. CDP-DG(a-13:0/i-13:0) + Glycerol 3-phosphate => PGP(a-13:0/i-13:0) + Cytidine monophosphate; catalysed by CDP-diacylglycerol--glycerol-3-phosphate 3-phosphatidyltransferase, mitochondrial

## Proteins
Glycerol-3-phosphate dehydrogenase [NAD(+)], cytoplasmic (Gpd1, P13707); Glycerol-3-phosphate dehydrogenase [NAD(+)], cytoplasmic (Gpd1, Q5DTS5); 1-Acyl-sn-glycerol-3-phosphate acyltransferase epsilon (Agpat5, Q9D1E8); 1-acyl-sn-glycerol-3-phosphate acyltransferase epsilon (Agpat5, Q8CGN6); Phosphatidate cytidylyltransferase 2 (Cds2, Q99L43); Phosphatidate cytidylyltransferase 2 (Cds2, Q6NSU1); CDP-diacylglycerol--glycerol-3-phosphate 3-phosphatidyltransferase, mitochondrial (Pgs1, Q8BHF7); CDP-diacylglycerol--glycerol-3-phosphate 3-phosphatidyltransferase, mitochondrial (Pgs1, Q8R4R7); Phosphatidylglycerophosphatase and protein-tyrosine phosphatase 1 (Ptpmt1, Q66GT5); Phosphatidylglycerophosphatase and protein-tyrosine phosphatase 1 (Ptpmt1, Q9D622); Glycerol-3-phosphate acyltransferase; Cardiolipin synthase

## Genes in the diagram
Gpam, Crls1

## Metabolites
Anteisotridecanoyl-CoA; CDP-DG(a-13:0/i-13:0); CDP-DG(a-21:0/i-18:0); Coenzyme A; Cytidine monophosphate; Cytidine triphosphate; Dihydroxyacetone phosphate; Glycerol 3-phosphate; Hydrogen Ion; Isotridecanoyl-CoA; LysoPA(a-13:0/0:0); NAD; NADH; PA(a-13:0/i-13:0); PG(16:0/16:0); PGP(a-13:0/i-13:0); Phosphate; Pyrophosphate; Water